One subsystem of C_aerofaciens (behzadk/ParaGEM), a genome-scale metabolic model of an organism or community that the file does not name: 8 reactions and 5 genes.
The model file names no subsystems; reactions are grouped by the subsystem or pathway that their identifiers have in BiGG, VMH, KEGG or MetaCyc, so a group may be only a fragment of its pathway.

1. Acetyl-CoA carboxylase, EC 6.4.1.2
   Acetyl-CoA + ATP + Bicarbonate → ADP + H+ + Malonyl-CoA + Phosphate  (cytosol)

2. Malonyl-CoA-ACP transacylase, EC 2.3.1.86
   Acyl carrier protein + Malonyl-CoA ⇌ CoA + Malonyl-[acyl-carrier protein]  (cytosol)
   Genes: EBA39929_1 or (EBA39929_1 and EBA40440_1)

3. Beta-ketoacyl-ACP synthase, EC 2.3.1.86
   Acetyl-ACP + H+ + Malonyl-[acyl-carrier protein] → Acyl carrier protein + Acetoacetyl-ACP + CO2  (cytosol)
   Genes: EBA39926_1 or EBA39931_1

4. Acetyl-CoA ACP transacylase, EC 2.3.1.86
   Acyl carrier protein + Acetyl-CoA ⇌ Acetyl-ACP + CoA  (cytosol)
   Genes: EBA39926_1 or (EBA39926_1 and EBA40440_1)

5. Beta-ketoacyl-ACP synthase (2), EC 2.3.1.180
   Acetyl-CoA + H+ + Malonyl-[acyl-carrier protein] → Acetoacetyl-ACP + CO2 + CoA  (cytosol)
   Genes: EBA39926_1

6. Malonyl-ACP decarboxylase, EC 4.1.1.87
   H+ + Malonyl-[acyl-carrier protein] → Acetyl-ACP + CO2  (cytosol)
   Genes: EBA39926_1 or EBA39931_1

7. CDP-Diacylglycerol pyrophostatase (Ecoli)
   H2O + 0.02 CDPdiacylglycerol (E coli) → CMP + 2 H+ + 0.02 Phosphatidate (E.coli)  (cytosol)

8. CDP-Diacylglycerol synthetase (Ecoli)
   CTP + H+ + 0.02 Phosphatidate (E.coli) ⇌ Diphosphate + 0.02 CDPdiacylglycerol (E coli)  (cytosol)
   Genes: EBA38735_1

Genes: EBA39926_1, EBA40440_1, EBA38735_1, EBA39931_1, EBA39929_1

Subsystem: Membrane Lipid Metabolism